Biosynthesis of secondary metabolites - Pseudomonas chlororaphis subsp. piscium (part 3 of 3)
KEGG pathway pchp01110
Organism: Pseudomonas chlororaphis subsp. piscium (Prokaryotes > Bacteria > other Gammaproteobacteria > Pseudomonas)
Derived from the reference map by orthology, which does not show that the pathway is active here.
Only part of this genome's gene assignments is listed here.

Further reactions:
* Phosphatidylcholine <=> 1,2-Diacyl-sn-glycerol. Phosphatidylcholine + H2O <=> 1,2-Diacyl-sn-glycerol + Choline phosphate (R01312, EC 3.1.4.3). Catalysed by phospholipase C: C4K32_3271.
* 1,2-Diacyl-sn-glycerol <=> Phosphatidate. ATP + 1,2-Diacyl-sn-glycerol <=> ADP + Phosphatidate (R02240, EC 2.7.1.107). Catalysed by diacylglycerol kinase (ATP): C4K32_1333.
* Phosphatidylethanolamine <=> 1,2-Diacyl-sn-glycerol. Phosphatidylethanolamine + H2O <=> 1,2-Diacyl-sn-glycerol + Ethanolamine phosphate (R02052, EC 3.1.4.3). Catalysed by phospholipase C: C4K32_3271.
* ADP <=> ATP. ATP + NDP <=> ADP + Nucleoside triphosphate (R00331, EC 2.7.4.6). Catalysed by nucleoside-diphosphate kinase: C4K32_5068.
* L-Glutamate 5-semialdehyde <=> L-Glutamyl 5-phosphate. L-Glutamate 5-semialdehyde + Orthophosphate + NADP+ <=> L-Glutamyl 5-phosphate + NADPH + H+ (R03313, EC 1.2.1.41). Catalysed by glutamate-5-semialdehyde dehydrogenase: C4K32_5534.
* L-Ornithine <=> Putrescine. L-Ornithine <=> Putrescine + CO2 (R00670, EC 4.1.1.17). Catalysed by ornithine decarboxylase: C4K32_0945.
* sn-Glycerol 3-phosphate <=> Glycerone phosphate. sn-Glycerol 3-phosphate + NAD+ <=> Glycerone phosphate + NADH + H+ (R00842, EC 1.1.1.94). Catalysed by glycerol-3-phosphate dehydrogenase (NAD(P)+): C4K32_1822.
* sn-Glycerol 3-phosphate <=> Glycerone phosphate. sn-Glycerol 3-phosphate + NADP+ <=> Glycerone phosphate + NADPH + H+ (R00844, EC 1.1.1.94). Catalysed by glycerol-3-phosphate dehydrogenase (NAD(P)+): C4K32_1822.
* sn-Glycerol 3-phosphate <=> Glycerone phosphate. sn-Glycerol 3-phosphate + FAD <=> Glycerone phosphate + FADH2 (R00848, EC 1.1.5.3). Catalysed by glycerol-3-phosphate dehydrogenase: C4K32_4978.
* sn-Glycerol 3-phosphate <=> 1-Acyl-sn-glycerol 3-phosphate. sn-Glycerol 3-phosphate + Acyl-CoA <=> 1-Acyl-sn-glycerol 3-phosphate + CoA (R00851, EC 2.3.1.15). Catalysed by glycerol-3-phosphate O-acyltransferase: C4K32_1230.
* sn-Glycerol 3-phosphate <=> 1-Acyl-sn-glycerol 3-phosphate. Acyl phosphate + sn-Glycerol 3-phosphate <=> 1-Acyl-sn-glycerol 3-phosphate + Orthophosphate (R12241, EC 2.3.1.275). Catalysed by acyl phosphate:glycerol-3-phosphate acyltransferase: C4K32_5712.
* D-Ribulose 5-phosphate <=> D-Xylulose 5-phosphate (R01529, EC 5.1.3.1). Catalysed by ribulose-phosphate 3-epimerase: C4K32_5687.
* 2-Polyprenyl-6-methoxyphenol <=> 2-Polyprenyl-6-methoxy-1,4-benzoquinone. 2-Polyprenyl-6-methoxyphenol + Oxygen <=> 2-Polyprenyl-6-methoxy-1,4-benzoquinone + H2O (R08773, EC 1.14.13.-). Catalysed by 2-octaprenyl-6-methoxyphenol hydroxylase: C4K32_6029.
* 2-Polyprenyl-6-methoxy-1,4-benzoquinone <=> 2-Polyprenyl-3-methyl-6-methoxy-1,4-benzoquinone. 2-Polyprenyl-6-methoxy-1,4-benzoquinone + S-Adenosyl-L-methionine <=> 2-Polyprenyl-3-methyl-6-methoxy-1,4-benzoquinone + S-Adenosyl-L-homocysteine (R08774). Catalysed by demethylmenaquinone methyltransferase / 2-methoxy-6-polyprenyl-1,4-benzoquinol methylase: C4K32_0439.
* 2-Polyprenyl-3-methyl-6-methoxy-1,4-benzoquinone <=> 2-Polyprenyl-3-methyl-5-hydroxy-6-methoxy-1,4-benzoquinone. 2-Polyprenyl-3-methyl-6-methoxy-1,4-benzoquinone + Reduced acceptor + Oxygen <=> 2-Polyprenyl-3-methyl-5-hydroxy-6-methoxy-1,4-benzoquinone + Acceptor + H2O (R08775, EC 1.14.13.-). Catalysed by 3-demethoxyubiquinol 3-hydroxylase: C4K32_5677.
* D-Fructose 1,6-bisphosphate <=> Glycerone phosphate + D-Glyceraldehyde 3-phosphate (R01068, EC 4.1.2.13). Catalysed by fructose-bisphosphate aldolase, class II: C4K32_5861.
* D-Glyceraldehyde 3-phosphate <=> Glycerone phosphate (R01015, EC 5.3.1.1). Catalysed by triosephosphate isomerase (TIM): C4K32_0885.
* D-Glyceraldehyde 3-phosphate <=> 3-Phospho-D-glyceroyl phosphate. D-Glyceraldehyde 3-phosphate + Orthophosphate + NAD+ <=> 3-Phospho-D-glyceroyl phosphate + NADH + H+ (R01061, EC 1.2.1.12). Catalysed by glyceraldehyde 3-phosphate dehydrogenase (phosphorylating): C4K32_2050, C4K32_4810.
* D-Glyceraldehyde 3-phosphate + D-Fructose 6-phosphate <=> D-Erythrose 4-phosphate + D-Xylulose 5-phosphate. D-Fructose 6-phosphate + D-Glyceraldehyde 3-phosphate <=> D-Erythrose 4-phosphate + D-Xylulose 5-phosphate (R01067, EC 2.2.1.1). Catalysed by transketolase: C4K32_5866.
* D-Glyceraldehyde 3-phosphate + Sedoheptulose 7-phosphate <=> D-Xylulose 5-phosphate + D-Ribose 5-phosphate. Sedoheptulose 7-phosphate + D-Glyceraldehyde 3-phosphate <=> D-Ribose 5-phosphate + D-Xylulose 5-phosphate (R01641, EC 2.2.1.1). Catalysed by transketolase: C4K32_5866.
* D-Ribose 5-phosphate <=> 5-Phospho-alpha-D-ribose 1-diphosphate. ATP + D-Ribose 5-phosphate <=> AMP + 5-Phospho-alpha-D-ribose 1-diphosphate (R01049, EC 2.7.6.1). Catalysed by ribose-phosphate pyrophosphokinase: C4K32_5230.
* D-Ribose 5-phosphate <=> D-Ribulose 5-phosphate (R01056, EC 5.3.1.6). Catalysed by ribose 5-phosphate isomerase A: C4K32_5978; ribose 5-phosphate isomerase B: C4K32_3779.
* D-Glyceraldehyde 3-phosphate + Sedoheptulose 7-phosphate <=> D-Erythrose 4-phosphate + D-Fructose 6-phosphate. Sedoheptulose 7-phosphate + D-Glyceraldehyde 3-phosphate <=> D-Erythrose 4-phosphate + D-Fructose 6-phosphate (R08575, EC 2.2.1.2). Catalysed by transaldolase: C4K32_2069.
* D-Fructose 6-phosphate <=> D-Fructose 1,6-bisphosphate. D-Fructose 1,6-bisphosphate + H2O <=> D-Fructose 6-phosphate + Orthophosphate (R00762, EC 3.1.3.11). Catalysed by fructose-1,6-bisphosphatase I: C4K32_0405.
* L-2-Aminoadipate <=> 2-Oxoadipate. L-2-Aminoadipate + 2-Oxoglutarate <=> 2-Oxoadipate + L-Glutamate (R01939, EC 2.6.1.39). Catalysed by 2-aminoadipate transaminase: C4K32_4540.
* 2-Oxoadipate <=> Glutaryl-CoA. 2-Oxoadipate + CoA + NAD+ <=> Glutaryl-CoA + CO2 + NADH + H+ (R01933, EC 1.2.1.-). Catalysed by dihydrolipoyl dehydrogenase: C4K32_1800, C4K32_2458, C4K32_6268; 2-oxoglutarate dehydrogenase E2 component (dihydrolipoamide succinyltransferase): C4K32_1799.
* Glutaryl-CoA <=> Crotonoyl-CoA. Glutaryl-CoA + Electron-transferring flavoprotein <=> Crotonoyl-CoA + Reduced electron-transferring flavoprotein + CO2 (R02488, EC 1.3.8.6). Catalysed by glutaryl-CoA dehydrogenase: C4K32_0119.
* Indole <=> L-Tryptophan. L-Serine + Indole <=> L-Tryptophan + H2O (R00674, EC 4.2.1.20). Catalysed by tryptophan synthase alpha chain: C4K32_0035; tryptophan synthase beta chain: C4K32_0036.
* Shikimate <=> 3-Dehydroshikimate. Shikimate + PQQ <=> 3-Dehydroshikimate + PQQH2 (R02415, EC 1.1.5.8). Catalysed by quinate dehydrogenase (quinone): C4K32_5758.
* Urea <=> Urea-1-carboxylate. ATP + Urea + HCO3- <=> ADP + Orthophosphate + Urea-1-carboxylate (R00774, EC 6.3.4.6). Catalysed by urea/guanidine carboxylase: C4K32_4730.
* L-Arginine <=> L-Citrulline. L-Arginine + H2O <=> L-Citrulline + Ammonia (R00552, EC 3.5.3.6). Catalysed by arginine deiminase: C4K32_4822.
* L-Arginine <=> Agmatine. L-Arginine <=> Agmatine + CO2 (R00566, EC 4.1.1.19). Catalysed by arginine decarboxylase: C4K32_2808; arginine decarboxylase: C4K32_0734.
* Agmatine <=> Putrescine. Agmatine + H2O <=> Putrescine + Urea (R01157, EC 3.5.3.11). Catalysed by agmatinase: C4K32_2962.
* Agmatine <=> N-Carbamoylputrescine. Agmatine + H2O <=> N-Carbamoylputrescine + Ammonia (R01416, EC 3.5.3.12). Catalysed by agmatine deiminase: C4K32_0921.
* Prephenate <=> 3-(4-Hydroxyphenyl)pyruvate. Prephenate + NAD+ <=> 3-(4-Hydroxyphenyl)pyruvate + CO2 + NADH + H+ (R01728, EC 1.3.1.12). Catalysed by cyclohexadieny/prephenate dehydrogenase / 3-phosphoshikimate 1-carboxyvinyltransferase: C4K32_4489.
* Isocitrate <=> Oxalosuccinate. Isocitrate + NADP+ <=> Oxalosuccinate + NADPH + H+ (R01899, EC 1.1.1.42). Catalysed by isocitrate dehydrogenase: C4K32_3974, C4K32_3976.
* Oxalosuccinate <=> 2-Oxoglutarate. Oxalosuccinate <=> 2-Oxoglutarate + CO2 (R00268, EC 1.1.1.42). Catalysed by isocitrate dehydrogenase: C4K32_3974, C4K32_3976.
* (S)-Malate <=> Oxaloacetate. (S)-Malate + Quinone <=> Oxaloacetate + Hydroquinone (R00361, EC 1.1.5.4). Catalysed by malate dehydrogenase (quinone): C4K32_3949, C4K32_5207.
* (S)-Malate <=> Fumarate. (S)-Malate <=> Fumarate + H2O (R01082, EC 4.2.1.2). Catalysed by fumarate hydratase, class I: C4K32_4906; fumarate hydratase, class II: C4K32_0991, C4K32_4507.
* D-Glucose 1-phosphate <=> alpha-D-Glucose 6-phosphate (R00959, EC 5.4.2.2). Catalysed by phosphoglucomutase: C4K32_3358; phosphomannomutase / phosphoglucomutase: C4K32_6133.
* alpha-D-Glucose 6-phosphate <=> beta-D-Glucose 6-phosphate (R02739, EC 5.1.3.15, 5.3.1.9). Catalysed by glucose-6-phosphate 1-epimerase: C4K32_6203; glucose-6-phosphate isomerase: C4K32_5351.
* beta-D-Glucose 6-phosphate <=> D-Glucono-1,5-lactone 6-phosphate. beta-D-Glucose 6-phosphate + NADP+ <=> D-Glucono-1,5-lactone 6-phosphate + NADPH + H+ (R02736, EC 1.1.1.363, 1.1.1.49). Catalysed by glucose-6-phosphate 1-dehydrogenase: C4K32_4796.
* D-Glucono-1,5-lactone 6-phosphate <=> 6-Phospho-D-gluconate. D-Glucono-1,5-lactone 6-phosphate + H2O <=> 6-Phospho-D-gluconate (R02035, EC 3.1.1.31). Catalysed by 6-phosphogluconolactonase: C4K32_4795; 6-phosphogluconolactonase: C4K32_2826.
* 6-Phospho-D-gluconate <=> D-Ribulose 5-phosphate. 6-Phospho-D-gluconate + NADP+ <=> D-Ribulose 5-phosphate + CO2 + NADPH + H+ (R01528, EC 1.1.1.44). Catalysed by 6-phosphogluconate dehydrogenase: C4K32_2975.
* 6-Phospho-D-gluconate <=> D-Ribulose 5-phosphate. 6-Phospho-D-gluconate + NAD+ <=> D-Ribulose 5-phosphate + CO2 + NADH + H+ (R10221, EC 1.1.1.343). Catalysed by 6-phosphogluconate dehydrogenase: C4K32_2975.
* beta-D-Glucose 6-phosphate <=> D-Glucono-1,5-lactone 6-phosphate. beta-D-Glucose 6-phosphate + NAD+ <=> D-Glucono-1,5-lactone 6-phosphate + NADH + H+ (R10907, EC 1.1.1.363). Catalysed by glucose-6-phosphate 1-dehydrogenase: C4K32_4796.
* alpha-D-Glucose 6-phosphate <=> beta-D-Fructose 6-phosphate (R02740, EC 5.3.1.9). Catalysed by glucose-6-phosphate isomerase: C4K32_5351.
* alpha-D-Glucose 6-phosphate <=> D-Fructose 6-phosphate (R13199, EC 5.3.1.9). Catalysed by glucose-6-phosphate isomerase: C4K32_5351.
* D-Glucose 1-phosphate <=> D-Glucose 6-phosphate (R08639, EC 5.4.2.2). Catalysed by phosphoglucomutase: C4K32_3358; phosphomannomutase / phosphoglucomutase: C4K32_6133.
* D-Glucose 6-phosphate <=> D-Glucose. ATP + D-Glucose <=> ADP + D-Glucose 6-phosphate (R00299, EC 2.7.1.2). Catalysed by glucokinase: C4K32_4808.
* D-Gluconic acid <=> 6-Phospho-D-gluconate. ATP + D-Gluconic acid <=> ADP + 6-Phospho-D-gluconate (R01737, EC 2.7.1.12). Catalysed by gluconokinase: C4K32_4757.
* D-Glucose <=> D-Glucono-1,5-lactone. D-Glucose + Ubiquinone <=> D-Glucono-1,5-lactone + Ubiquinol (R06620, EC 1.1.5.2). Catalysed by quinoprotein glucose dehydrogenase: C4K32_5029.
* D-Glucose 6-phosphate <=> D-Fructose 6-phosphate (R00771, EC 5.3.1.9). Catalysed by glucose-6-phosphate isomerase: C4K32_5351.
* 1D-myo-Inositol 3-phosphate <=> myo-Inositol. 1D-myo-Inositol 3-phosphate + H2O <=> myo-Inositol + Orthophosphate (R01187, EC 3.1.3.25). Catalysed by myo-inositol-1(or 4)-monophosphatase: C4K32_5079.
* myo-Inositol <=> 2,4,6/3,5-Pentahydroxycyclohexanone. myo-Inositol + NAD+ <=> 2,4,6/3,5-Pentahydroxycyclohexanone + NADH + H+ (R01183, EC 1.1.1.18). Catalysed by myo-inositol 2-dehydrogenase / D-chiro-inositol 1-dehydrogenase: C4K32_2534.
* 1-Amino-1-deoxy-scyllo-inositol 4-phosphate <=> 1-Guanidino-1-deoxy-scyllo-inositol 4-phosphate. L-Arginine + 1-Amino-1-deoxy-scyllo-inositol 4-phosphate <=> L-Ornithine + 1-Guanidino-1-deoxy-scyllo-inositol 4-phosphate (R03477, EC 2.1.4.2). Catalysed by scyllo-inosamine-4-phosphate amidinotransferase 1: C4K32_1777.
* Starch <=> D-Glucose 1-phosphate. Starch + Orthophosphate <=> Amylose + D-Glucose 1-phosphate (R02111, EC 2.4.1.1). Catalysed by glycogen phosphorylase: C4K32_0404; 4-alpha-glucanotransferase: C4K32_2928.
* Starch <=> Maltose + Dextrin. Starch <=> Dextrin + Maltose (R02112, EC 3.2.1.1). Catalysed by maltose alpha-D-glucosyltransferase / alpha-amylase: C4K32_2919.
* Maltodextrin <=> Maltose. Maltodextrin + H2O <=> Maltose (R11262, EC 3.2.1.1). Catalysed by maltose alpha-D-glucosyltransferase / alpha-amylase: C4K32_2919.
* L-Homoserine <=> O-Succinyl-L-homoserine. Succinyl-CoA + L-Homoserine <=> CoA + O-Succinyl-L-homoserine (R01777, EC 2.3.1.46). Catalysed by homoserine O-acetyltransferase/O-succinyltransferase: C4K32_5922.
* Succinate <=> Succinyl-CoA. ATP + Succinate + CoA <=> ADP + Orthophosphate + Succinyl-CoA (R00405, EC 6.2.1.5). Catalysed by succinyl-CoA synthetase alpha subunit: C4K32_1802; succinyl-CoA synthetase beta subunit: C4K32_1801.
* Succinate <=> Fumarate. Quinone + Succinate <=> Hydroquinone + Fumarate (R02164, EC 1.3.5.1). Catalysed by succinate dehydrogenase flavoprotein subunit: C4K32_1796; succinate dehydrogenase iron-sulfur subunit: C4K32_1797; succinate dehydrogenase cytochrome b subunit: C4K32_1794; succinate dehydrogenase membrane anchor subunit: C4K32_1795.
* Succinate <=> Succinyl-CoA. Succinyl-CoA + Acetate <=> Acetyl-CoA + Succinate (R10343, EC 2.8.3.18). Catalysed by succinyl-CoA:acetate CoA-transferase: C4K32_0114.
* L-Threonine <=> 2-Oxobutanoate. L-Threonine <=> 2-Oxobutanoate + Ammonia (R00996, EC 4.3.1.19). Catalysed by L-serine/L-threonine ammonia-lyase: C4K32_2766.
* beta-Citronellol <=> (R)-(+)-Citronellal. beta-Citronellol + NAD+ <=> (R)-(+)-Citronellal + NADH + H+ (R10125, EC 1.1.1.-). Catalysed by citronellol/citronellal dehydrogenase: C4K32_4367; citronellol/citronellal dehydrogenase: C4K32_5816.
* Penicillin <=> 6-Aminopenicillanate. Penicillin + H2O <=> Carboxylate + 6-Aminopenicillanate (R02170, EC 3.5.1.11). Catalysed by penicillin G amidase: C4K32_5992.
* Fe-coproporphyrin III <=> Coproporphyrin III. Fe-coproporphyrin III + 2 H+ <=> Coproporphyrin III + Fe2+ (R11329, EC 4.99.1.9). Catalysed by protoporphyrin/coproporphyrin ferrochelatase: C4K32_5214.
* Aminofructose 6-phosphate <=> Iminoerythrose 4-phosphate. Aminofructose 6-phosphate + D-Ribose 5-phosphate <=> Iminoerythrose 4-phosphate + Sedoheptulose 7-phosphate (R06590, EC 2.2.1.1). Catalysed by transketolase: C4K32_5866.
* AMP <=> ADP. ATP + AMP <=> 2 ADP (R00127, EC 2.7.4.3). Catalysed by adenylate kinase: C4K32_1218.
* IMP <=> 1-(5'-Phosphoribosyl)-5-formamido-4-imidazolecarboxamide. IMP + H2O <=> 1-(5'-Phosphoribosyl)-5-formamido-4-imidazolecarboxamide (R01127, EC 3.5.4.10). Catalysed by phosphoribosylaminoimidazolecarboxamide formyltransferase / IMP cyclohydrolase: C4K32_0720.
* IMP <=> Xanthosine 5'-phosphate. IMP + NAD+ + H2O <=> Xanthosine 5'-phosphate + NADH + H+ (R01130, EC 1.1.1.205). Catalysed by IMP dehydrogenase: C4K32_5049.
* Xanthosine 5'-phosphate <=> Xanthine. Xanthosine 5'-phosphate + Diphosphate <=> Xanthine + 5-Phospho-alpha-D-ribose 1-diphosphate (R02142, EC 2.4.2.22, 2.4.2.8). Catalysed by hypoxanthine phosphoribosyltransferase: C4K32_5211; xanthine phosphoribosyltransferase: C4K32_6110.
* Xanthosine 5'-phosphate <=> Xanthosine. Xanthosine 5'-phosphate + H2O <=> Xanthosine + Orthophosphate (R02719, EC 3.1.3.5). Catalysed by 5'-nucleotidase: C4K32_4429; 5'/3'-nucleotidase: C4K32_1275.
* Xanthosine <=> Xanthine. Xanthosine + Orthophosphate <=> Xanthine + alpha-D-Ribose 1-phosphate (R02297, EC 2.4.2.1). Catalysed by purine/pyrimidine-nucleoside phosphorylase: C4K32_4373.
* L-Asparagine <=> L-Aspartate. L-Asparagine + H2O <=> L-Aspartate + Ammonia (R00485, EC 3.5.1.1, 3.5.1.38). Catalysed by L-asparaginase: C4K32_6213; glutamin-(asparagin-)ase: C4K32_2137.
* Sulfate <=> Adenylyl sulfate. ATP + Sulfate <=> Diphosphate + Adenylyl sulfate (R00529, EC 2.7.7.4). Catalysed by bifunctional enzyme CysN/CysC: C4K32_1018; sulfate adenylyltransferase subunit 2: C4K32_1017.
* L-Asparagine <=> L-Aspartate. ATP + L-Aspartate + L-Glutamine + H2O <=> AMP + Diphosphate + L-Asparagine + L-Glutamate (R00578, EC 6.3.5.4). Catalysed by asparagine synthase (glutamine-hydrolysing): C4K32_4475.
* Ethanol <=> Acetaldehyde. Ethanol + NADP+ <=> Acetaldehyde + NADPH + H+ (R00746, EC 1.1.1.2). Catalysed by alcohol dehydrogenase (NADP+): C4K32_1902, C4K32_3613.
* Ethanol <=> Acetaldehyde. Ethanol + NAD+ <=> Acetaldehyde + NADH + H+ (R00754, EC 1.1.1.1). Catalysed by S-(hydroxymethyl)glutathione dehydrogenase / alcohol dehydrogenase: C4K32_1271; alcohol dehydrogenase: C4K32_1468.
* 5-Phosphoribosylamine <=> 5-Phospho-alpha-D-ribose 1-diphosphate. 5-Phosphoribosylamine + Diphosphate + L-Glutamate <=> L-Glutamine + 5-Phospho-alpha-D-ribose 1-diphosphate + H2O (R01072, EC 2.4.2.14). Catalysed by amidophosphoribosyltransferase: C4K32_2115.
* L-Leucine <=> 4-Methyl-2-oxopentanoate. L-Leucine + H2O + NAD+ <=> 4-Methyl-2-oxopentanoate + Ammonia + NADH + H+ (R01088, EC 1.4.1.9). Catalysed by leucine dehydrogenase: C4K32_1056.
* L-Leucine <=> 4-Methyl-2-oxopentanoate. L-Leucine + 2-Oxoglutarate <=> 4-Methyl-2-oxopentanoate + L-Glutamate (R01090, EC 2.6.1.42). Catalysed by branched-chain amino acid aminotransferase: C4K32_2457.
* Butanoyl-CoA <=> Crotonoyl-CoA. Butanoyl-CoA + NAD+ <=> Crotonoyl-CoA + NADH + H+ (R01171, EC 1.3.1.44). Catalysed by enoyl-[acyl-carrier protein] reductase / trans-2-enoyl-CoA reductase (NAD+): C4K32_2749.
* Butanoyl-CoA <=> Crotonoyl-CoA. Butanoyl-CoA + FAD <=> FADH2 + Crotonoyl-CoA (R01175, EC 1.3.8.1, 1.3.8.7). Catalysed by butyryl-CoA dehydrogenase: C4K32_3071; acyl-CoA dehydrogenase: C4K32_2598.
* beta-D-Glucose <=> beta-D-Glucose 6-phosphate. ATP + beta-D-Glucose <=> ADP + beta-D-Glucose 6-phosphate (R01600, EC 2.7.1.2). Catalysed by glucokinase: C4K32_4808.
* Apo-[acyl-carrier protein] <=> Acyl-carrier protein. CoA + Apo-[acyl-carrier protein] <=> Adenosine 3',5'-bisphosphate + Acyl-carrier protein (R01625, EC 2.7.8.7). Catalysed by enterobactin synthetase component D / holo-[acyl-carrier protein] synthase: C4K32_4651.
* alpha-D-Glucose <=> alpha-D-Glucose 6-phosphate. ATP + alpha-D-Glucose <=> ADP + alpha-D-Glucose 6-phosphate (R01786, EC 2.7.1.2). Catalysed by glucokinase: C4K32_4808.
* (S)-3-Hydroxybutanoyl-CoA <=> Acetoacetyl-CoA. (S)-3-Hydroxybutanoyl-CoA + NAD+ <=> Acetoacetyl-CoA + NADH + H+ (R01975, EC 1.1.1.35). Catalysed by 3-hydroxyacyl-CoA dehydrogenase / enoyl-CoA hydratase / 3-hydroxybutyryl-CoA epimerase: C4K32_1921; 3-hydroxyacyl-CoA dehydrogenase / enoyl-CoA hydratase / 3-hydroxybutyryl-CoA epimerase / enoyl-CoA isomerase: C4K32_2036.
* Prunasin <=> Mandelonitrile. Prunasin + H2O <=> Mandelonitrile + D-Glucose (R02558, EC 3.2.1.21). Catalysed by beta-glucosidase: C4K32_1442.
* (R,R)-Butane-2,3-diol <=> (R)-Acetoin. (R,R)-Butane-2,3-diol + NAD+ <=> (R)-Acetoin + NADH + H+ (R02946, EC 1.1.1.4). Catalysed by (R,R)-butanediol dehydrogenase / meso-butanediol dehydrogenase / diacetyl reductase: C4K32_3439.
* Prunasin <=> Amygdalin. Prunasin + D-Glucose <=> Amygdalin + H2O (R02985, EC 3.2.1.21). Catalysed by beta-glucosidase: C4K32_1442.
* (S)-3-Hydroxybutanoyl-CoA <=> Crotonoyl-CoA. (S)-3-Hydroxybutanoyl-CoA <=> Crotonoyl-CoA + H2O (R03026, EC 4.2.1.17). Catalysed by enoyl-CoA hydratase: C4K32_0393, C4K32_2993, C4K32_3072; 3-hydroxyacyl-CoA dehydrogenase / enoyl-CoA hydratase / 3-hydroxybutyryl-CoA epimerase: C4K32_1921; 3-hydroxyacyl-CoA dehydrogenase / enoyl-CoA hydratase / 3-hydroxybutyryl-CoA epimerase / enoyl-CoA isomerase: C4K32_2036.
* (S)-2-Methylbutanoyl-CoA <=> 2-Methylbut-2-enoyl-CoA. (S)-2-Methylbutanoyl-CoA + Acceptor <=> 2-Methylbut-2-enoyl-CoA + Reduced acceptor (R03172, EC 1.3.8.1, 1.3.8.7). Catalysed by butyryl-CoA dehydrogenase: C4K32_3071; acyl-CoA dehydrogenase: C4K32_2598.
* Links (S)-2-Methylbutanoyl-CoA and CoA. (S)-2-Methylbutanoyl-CoA + Enzyme N6-(dihydrolipoyl)lysine <=> CoA + [Dihydrolipoyllysine-residue (2-methylpropanoyl)transferase] S-(2-methylbutanoyl)dihydrolipoyllysine (R03174, EC 2.3.1.168). Catalysed by 2-oxoisovalerate dehydrogenase E2 component (dihydrolipoyl transacylase): C4K32_1059, C4K32_2459.
* 5-Phosphoribosylamine <=> 5'-Phosphoribosylglycinamide. ATP + 5-Phosphoribosylamine + Glycine <=> ADP + Orthophosphate + 5'-Phosphoribosylglycinamide (R04144, EC 6.3.4.13). Catalysed by phosphoribosylamine---glycine ligase: C4K32_0719.
* 5'-Phosphoribosyl-N-formylglycinamide <=> 2-(Formamido)-N1-(5'-phosphoribosyl)acetamidine. ATP + 5'-Phosphoribosyl-N-formylglycinamide + L-Glutamine + H2O <=> ADP + Orthophosphate + 2-(Formamido)-N1-(5'-phosphoribosyl)acetamidine + L-Glutamate (R04463, EC 6.3.5.3). Catalysed by phosphoribosylformylglycinamidine synthase: C4K32_1146.
* 2-(Formamido)-N1-(5'-phosphoribosyl)acetamidine <=> Aminoimidazole ribotide. ATP + 2-(Formamido)-N1-(5'-phosphoribosyl)acetamidine <=> ADP + Orthophosphate + Aminoimidazole ribotide (R04208, EC 6.3.3.1). Catalysed by phosphoribosylformylglycinamidine cyclo-ligase: C4K32_4621.
* Aminoimidazole ribotide <=> 5-Carboxyamino-1-(5-phospho-D-ribosyl)imidazole. ATP + Aminoimidazole ribotide + HCO3- <=> ADP + Orthophosphate + 5-Carboxyamino-1-(5-phospho-D-ribosyl)imidazole (R07404, EC 6.3.4.18). Catalysed by 5-(carboxyamino)imidazole ribonucleotide synthase: C4K32_6206.
* 5-Carboxyamino-1-(5-phospho-D-ribosyl)imidazole <=> 1-(5-Phospho-D-ribosyl)-5-amino-4-imidazolecarboxylate (R07405, EC 5.4.99.18). Catalysed by 5-(carboxyamino)imidazole ribonucleotide mutase: C4K32_6207.
* 1-(5-Phospho-D-ribosyl)-5-amino-4-imidazolecarboxylate <=> 1-(5'-Phosphoribosyl)-5-amino-4-(N-succinocarboxamide)-imidazole. ATP + 1-(5-Phospho-D-ribosyl)-5-amino-4-imidazolecarboxylate + L-Aspartate <=> ADP + Orthophosphate + 1-(5'-Phosphoribosyl)-5-amino-4-(N-succinocarboxamide)-imidazole (R04591, EC 6.3.2.6). Catalysed by phosphoribosylaminoimidazole-succinocarboxamide synthase: C4K32_1532.
* 1-(5'-Phosphoribosyl)-5-amino-4-(N-succinocarboxamide)-imidazole <=> 1-(5'-Phosphoribosyl)-5-amino-4-imidazolecarboxamide. 1-(5'-Phosphoribosyl)-5-amino-4-(N-succinocarboxamide)-imidazole <=> Fumarate + 1-(5'-Phosphoribosyl)-5-amino-4-imidazolecarboxamide (R04559, EC 4.3.2.2). Catalysed by adenylosuccinate lyase: C4K32_3980.
* 1-(5'-Phosphoribosyl)-5-amino-4-imidazolecarboxamide <=> 1-(5'-Phosphoribosyl)-5-formamido-4-imidazolecarboxamide. 10-Formyltetrahydrofolate + 1-(5'-Phosphoribosyl)-5-amino-4-imidazolecarboxamide <=> Tetrahydrofolate + 1-(5'-Phosphoribosyl)-5-formamido-4-imidazolecarboxamide (R04560, EC 2.1.2.3). Catalysed by phosphoribosylaminoimidazolecarboxamide formyltransferase / IMP cyclohydrolase: C4K32_0720.
* 5'-Phosphoribosylglycinamide <=> 5'-Phosphoribosyl-N-formylglycinamide. Formate + ATP + 5'-Phosphoribosylglycinamide <=> ADP + Orthophosphate + 5'-Phosphoribosyl-N-formylglycinamide (R06974, EC 6.3.1.21). Catalysed by phosphoribosylglycinamide formyltransferase 2: C4K32_1159.
* (2S,3S)-3-Hydroxy-2-methylbutanoyl-CoA <=> 2-Methylacetoacetyl-CoA. (2S,3S)-3-Hydroxy-2-methylbutanoyl-CoA + NAD+ <=> 2-Methylacetoacetyl-CoA + NADH + H+ (R04203, EC 1.1.1.35). Catalysed by 3-hydroxyacyl-CoA dehydrogenase / enoyl-CoA hydratase / 3-hydroxybutyryl-CoA epimerase: C4K32_1921; 3-hydroxyacyl-CoA dehydrogenase / enoyl-CoA hydratase / 3-hydroxybutyryl-CoA epimerase / enoyl-CoA isomerase: C4K32_2036.
* (2S,3S)-3-Hydroxy-2-methylbutanoyl-CoA <=> 2-Methylbut-2-enoyl-CoA. (2S,3S)-3-Hydroxy-2-methylbutanoyl-CoA <=> 2-Methylbut-2-enoyl-CoA + H2O (R04204, EC 4.2.1.17). Catalysed by enoyl-CoA hydratase: C4K32_0393, C4K32_2993, C4K32_3072; 3-hydroxyacyl-CoA dehydrogenase / enoyl-CoA hydratase / 3-hydroxybutyryl-CoA epimerase: C4K32_1921; 3-hydroxyacyl-CoA dehydrogenase / enoyl-CoA hydratase / 3-hydroxybutyryl-CoA epimerase / enoyl-CoA isomerase: C4K32_2036.
* 2-Octaprenyl-6-methoxy-1,4-benzoquinone <=> 2-Octaprenyl-3-methyl-6-methoxy-1,4-benzoquinone. 2-Octaprenyl-6-methoxy-1,4-benzoquinone + S-Adenosyl-L-methionine <=> 2-Octaprenyl-3-methyl-6-methoxy-1,4-benzoquinone + S-Adenosyl-L-homocysteine (R04990). Catalysed by demethylmenaquinone methyltransferase / 2-methoxy-6-polyprenyl-1,4-benzoquinol methylase: C4K32_0439.
* 2-Octaprenyl-3-methyl-5-hydroxy-6-methoxy-1,4-benzoquinone <=> Ubiquinone-8. 2-Octaprenyl-3-methyl-5-hydroxy-6-methoxy-1,4-benzoquinone + S-Adenosyl-L-methionine <=> Ubiquinone-8 + S-Adenosyl-L-homocysteine (R05614, EC 2.1.1.64). Catalysed by 2-polyprenyl-6-hydroxyphenyl methylase / 3-demethylubiquinone-9 3-methyltransferase: C4K32_4496.
* Ethanol <=> Acetaldehyde. Ethanol + Ubiquinone <=> Acetaldehyde + Ubiquinol (R09479, EC 1.1.5.5). Catalysed by alcohol dehydrogenase (quinone), cytochrome c subunit: C4K32_0054.
* meso-2,3-Butanediol <=> (S)-Acetoin. meso-2,3-Butanediol + NAD+ <=> (S)-Acetoin + NADH + H+ (R10504, EC 1.1.1.-). Catalysed by (R,R)-butanediol dehydrogenase / meso-butanediol dehydrogenase / diacetyl reductase: C4K32_3439.
* Tabtoxinine-beta-lactam <=> N1-Acetyl-tabtoxinine-beta-lactam. Acetyl-CoA + Tabtoxinine-beta-lactam <=> CoA + N1-Acetyl-tabtoxinine-beta-lactam (R10893, EC 2.3.1.-). Catalysed by acetyltransferase: C4K32_0640.
* UDP-glucose <=> D-Glucose 1-phosphate. UTP + D-Glucose 1-phosphate <=> Diphosphate + UDP-glucose (R00289, EC 2.7.7.9). Catalysed by UTP--glucose-1-phosphate uridylyltransferase: C4K32_3476.
* D-Fructose <=> D-Fructose 6-phosphate. ATP + D-Fructose <=> ADP + D-Fructose 6-phosphate (R00760, EC 2.7.1.4). Catalysed by fructokinase: C4K32_3058.
* (S)-3-Methyl-2-oxopentanoic acid + Enzyme N6-(lipoyl)lysine <=> [Dihydrolipoyllysine-residue (2-methylpropanoyl)transferase] S-(2-methylbutanoyl)dihydrolipoyllysine + CO2 (R04225, EC 1.2.4.4). Catalysed by 2-oxoisovalerate dehydrogenase E1 component subunit beta: C4K32_1058, C4K32_2460.
* Enzyme N6-(dihydrolipoyl)lysine + NAD+ <=> Enzyme N6-(lipoyl)lysine + NADH + H+ (R07618, EC 1.8.1.4). Catalysed by dihydrolipoyl dehydrogenase: C4K32_1800, C4K32_2458, C4K32_6268.

Other genes on the map:
* C4K32_5705: thiosulfate sulfurtransferase [K02439; EC 2.8.1.1]
* C4K32_1879: Phosphate:acyl-ACP acyltransferase PlsX [K03621; EC 2.3.1.274]
* C4K32_4248: L-ornithine N5-monooxygenase [K10531; EC 1.14.13.195, 1.14.13.196]
* C4K32_3572: 2-(all-trans-polyprenyl)phenol 6-hydroxylase (prephenate) accessory factor UbiT [K24843]
* C4K32_3265: putative citryl serine decarboxylase [K28705; EC 4.1.1.-]

Modules complete in this genome:
* Valine/isoleucine biosynthesis, pyruvate => valine / 2-oxobutanoate => isoleucine (M00019)
* Shikimate pathway, phosphoenolpyruvate + erythrose-4P => chorismate (M00022)
* Tryptophan biosynthesis, chorismate => tryptophan (M00023)
* Phenylalanine biosynthesis, chorismate => phenylpyruvate => phenylalanine (M00024)
* Riboflavin biosynthesis, plants and bacteria, GTP => riboflavin/FMN/FAD (M00125)
* Histidine biosynthesis, PRPP => histidine (M00026)
* Tyrosine biosynthesis, chorismate => arogenate => tyrosine (M00040)
* Ubiquinone biosynthesis, prokaryotes, chorismate (+ polyprenyl-PP) => ubiquinol (M00117)
* Pantothenate biosynthesis, valine/L-aspartate => pantothenate (M00119)
* Threonine biosynthesis, aspartate => homoserine => threonine (M00018)
* Heme biosynthesis, plants and bacteria, glutamate => heme (M00121)
* Leucine biosynthesis, 2-oxoisovalerate => 2-oxoisocaproate (M00432)
* dTDP-L-Rha biosynthesis, Glc-1P => dTDP-L-Rha (M00793)
* Ubiquinone biosynthesis, O2-independent, prokaryotes, chorismate (+ polyprenyl-PP) => ubiquinol (M00989)
* Achromobactin biosynthesis, serine + citrate => achromobactin (M01058)

Related pathways:
* Glycolysis / Gluconeogenesis; Citrate cycle (TCA cycle); Pentose phosphate pathway; Ascorbate and aldarate metabolism; Ubiquinone and other terpenoid-quinone biosynthesis; Arginine biosynthesis; Purine metabolism; Alanine, aspartate and glutamate metabolism; Glycine, serine and threonine metabolism; Monobactam biosynthesis; Cysteine and methionine metabolism; Valine, leucine and isoleucine degradation; Valine, leucine and isoleucine biosynthesis; Lysine biosynthesis; Carbapenem biosynthesis; Histidine metabolism; Tryptophan metabolism; Phenylalanine, tyrosine and tryptophan biosynthesis; Novobiocin biosynthesis; Phenazine biosynthesis; Phosphonate and phosphinate metabolism; Cyanoamino acid metabolism; Starch and sucrose metabolism; Streptomycin biosynthesis; Polyketide sugar unit biosynthesis; Acarbose and validamycin biosynthesis; Glycerophospholipid metabolism; alpha-Linolenic acid metabolism; Glyoxylate and dicarboxylate metabolism; Butanoate metabolism; Riboflavin metabolism; Pantothenate and CoA biosynthesis; Porphyrin metabolism; Terpenoid backbone biosynthesis; Biosynthesis of various other secondary metabolites; Biosynthesis of various plant secondary metabolites; Biosynthesis of siderophore group nonribosomal peptides; Biosynthesis of enediyne antibiotics
